One subsystem of PJ (cumbof/muODE), a genome-scale metabolic model of an organism or community that the file does not name: 6 reactions and 5 genes.

reaction | equation | compartment | EC | gene rule | PMID
NAD+ phosphohydrolase | H2O + NAD → 2 H+ + AMP + Nicotinamide ribonucleotide | cytosol | 3.6.1.23, 3.6.1.9 | CP102285_1_2377 or CP102285_1_3039 or CP102285_1_601 | -
ATP:nicotinamide-nucleotide adenylyltransferase | ATP + Nicotinamide ribonucleotide ⇌ PPi + NAD | cytosol | 2.7.7.18 | CP102285_1_1820 | -
deamido-NAD+:ammonia ligase (AMP-forming) | ATP + NH3 + Deamido-NAD → PPi + 2 H+ + NAD + AMP | cytosol | 6.3.5.1 | CP102285_1_1586 | -
Deamido-NAD+:L-glutamine amido-ligase (AMP-forming) | H2O + ATP + L-Glutamine + Deamido-NAD → PPi + 2 H+ + NAD + AMP + L-Glutamate | cytosol | 6.3.5.1 | CP102285_1_1586 | -
Deamino-NAD+ nucleotidohydrolase | H2O + Deamido-NAD → 2 H+ + AMP + Nicotinate ribonucleotide | cytosol | 3.6.1.23, 3.6.1.9 | CP102285_1_2377 or CP102285_1_3039 or CP102285_1_601 | -
ATP:nicotinamide-nucleotide adenylyltransferase | ATP + Nicotinate ribonucleotide ⇌ PPi + Deamido-NAD | cytosol | 2.7.7.18 | CP102285_1_1820 | -

Subsystem: NAD salvage pathway II (PNC IV cycle)